Path2Models BMID000000141414: Tyrosine metabolism
Organism: Legionella pneumophila serogroup 1 (strain 2300/99 Alcoy)
21 reactions and 22 genes.
The model assigns no subsystems; reactions are grouped by the KEGG pathway of their KEGG reaction, so a group may be only a fragment of its pathway. Arrows are two-way because the pipeline did not curate directions.

1. Succinate-semialdehyde:NADP+ oxidoreductase, EC 1.2.1.16, 1.2.1.79
   2 H(+) + succinate(2-) + NADPH <-> 4-oxobutanoate + H2O + NADP(+)  (intracellular)
   Genes: lpa_02300 or MetaCyc_GHRR_2385_MONOMER or MetaCyc_GHRR_301_MONOMER

2. Succinate-semialdehyde:NAD+ oxidoreductase, EC 1.2.1.16, 1.2.1.24
   2 H(+) + NADH(2-) + succinate(2-) <-> 4-oxobutanoate + H2O + NAD(+)  (intracellular)
   Genes: lpa_02300 or MetaCyc_GHRR_301_MONOMER

3. 3,4-dihydroxyphenylethyleneglycol:NAD+ oxidoreductase, EC 1.1.1.1
   3,4-dihydroxyphenylethyleneglycol + NAD(+) <-> H(+) + NADH(2-) + 3,4-dihydroxymandelaldehyde  (intracellular)
   Genes: lpa_03633 or MetaCyc_GHRR_2384_MONOMER or MetaCyc_GHRR_2673_MONOMER

4. 3,4-Dihydroxymandelaldehyde:NAD+ oxidoreductase, EC 1.2.1.3, 1.2.1.5
   H(+) + H(+) + NADH(2-) + 3,4-dihydroxymandelate <-> 3,4-dihydroxymandelaldehyde + H2O + NAD(+)  (intracellular)
   Genes: MetaCyc_GHRR_1487_MONOMER or MetaCyc_GHRR_1458_MONOMER

5. 4-[(1R)-2-Amino-1-hydroxyethyl]-1,2-benzenediol:oxygen oxidoreductase(deaminating)(flavin-containing), EC 1.4.3.4
   H(+) + H2O + dioxygen + noradrenaline <-> H(+) + NH4(+) + 3,4-dihydroxymandelaldehyde + hydrogen peroxide  (intracellular)
   Genes: MetaCyc_GHRR_1306_MONOMER

6. 4-[(1R)-1-Hydroxy-2-(methylamino)ethyl]-1,2-benzenediol:oxygen oxidoreductase(deaminating)(flavin-containing), EC 1.4.3.4
   H2O + R-adrenaline + dioxygen <-> 3,4-dihydroxymandelaldehyde + hydrogen peroxide + methylammonium  (intracellular)
   Genes: MetaCyc_GHRR_1306_MONOMER

7. L-Metanephrine:oxygen oxidoreductase (deaminating) (flavin-containing), EC 1.4.3.4
   H(+) + H2O + dioxygen + Metanephrine <-> H(+) + 3-methoxy-4-hydroxyphenylglycolaldehyde + hydrogen peroxide + methylammonium  (intracellular)
   Genes: MetaCyc_GHRR_1306_MONOMER

8. 3-Methoxy-4-hydroxyphenylglycolaldehyde:NAD+ oxidoreductase, EC 1.2.1.3, 1.2.1.5
   2 H(+) + NADH(2-) + vanillylmandelate <-> 3-methoxy-4-hydroxyphenylglycolaldehyde + H2O + NAD(+)  (intracellular)
   Genes: MetaCyc_GHRR_1487_MONOMER or MetaCyc_GHRR_1458_MONOMER

9. L-Normetanephrine:oxygen oxidoreductase (deaminating) (copper-containing), EC 1.4.3.4
   H2O + dioxygen + L-Normetanephrine <-> NH4(+) + 3-methoxy-4-hydroxyphenylglycolaldehyde + hydrogen peroxide  (intracellular)
   Genes: MetaCyc_GHRR_1306_MONOMER

10. Tyramine:oxygen oxidoreductase(deaminating)(flavin-containing), EC 1.4.3.21, 1.4.3.22, 1.4.3.4, 1.4.3.6, 1.4.9.2
   H2O + dioxygen + tyramine <-> NH4(+) + hydrogen peroxide + (4-hydroxyphenyl)acetaldehyde  (intracellular)
   Genes: lpa_04254

11. 4-Hydroxyphenylethanol:NAD+ oxidoreductase, EC 1.1.1.1, 1.1.1.90
   H(+) + NADH(2-) + (4-hydroxyphenyl)acetaldehyde <-> 2-(4-hydroxyphenyl)ethanol + NAD(+)  (intracellular)
   Genes: MetaCyc_GHRR_2384_MONOMER or MetaCyc_GHRR_2673_MONOMER

12. 3,4-Dihydroxyphenylacetaldehyde:NAD+ oxidoreductase, EC 1.2.1.29, 1.2.1.3, 1.2.1.5
   2 H(+) + NADH(2-) + (3,4-dihydroxyphenyl)acetate <-> 3,4-dihydroxyphenylacetaldehyde + H2O + NAD(+)  (intracellular)
   Genes: MetaCyc_GHRR_1487_MONOMER or MetaCyc_GHRR_1458_MONOMER

13. 4-(2-Aminoethyl)-1,2-benzenediol:oxygen oxidoreductase(deaminating)(flavin-containing), EC 1.4.3.21, 1.4.3.4, 1.4.3.6, 1.4.9.2
   H2O + dopamine + dioxygen <-> 3,4-dihydroxyphenylacetaldehyde + NH4(+) + hydrogen peroxide  (intracellular)
   Genes: lpa_04254 or MetaCyc_GHRR_1306_MONOMER

14. L-Tyrosine:oxygen oxidoreductase (deaminating), EC 1.4.3.2
   H(+) + H2O + dioxygen + L-tyrosine zwitterion <-> H(+) + NH4(+) + 3-(4-hydroxyphenyl)pyruvate + hydrogen peroxide  (intracellular)
   Genes: lpa_00114 or lpa_01856 or lpa_02915

15. 4-Hydroxyphenylpyruvate:oxygen oxidoreductase (hydroxylating,decarboxylating), EC 1.13.11.27
   CO(2) + homogentisate <-> 3-(4-hydroxyphenyl)pyruvate + dioxygen  (intracellular)
   Genes: lpa_03277 or MetaCyc_GHRR_2412_MONOMER

16. L-tyrosine:2-oxoglutarate aminotransferase, EC 2.6.1.1, 2.6.1.5, 2.6.1.57, 2.6.1.9
   2-oxoglutarate + L-tyrosine zwitterion <-> 3-(4-hydroxyphenyl)pyruvate + L-glutamate  (intracellular)
   Genes: lpa_00114 or lpa_01856 or lpa_02915

17. L-tyrosine:pyruvate aminotransferase, EC 2.6.1.58
   pyruvate + L-tyrosine zwitterion <-> 3-(4-hydroxyphenyl)pyruvate + L-alanine zwitterion  (intracellular)
   Genes: lpa_00114 or lpa_01856 or lpa_02915

18. Homogentisate:oxygen 1,2-oxidoreductase (decyclizing), EC 1.13.11.5
   H(+) + 4-maleylacetoacetate <-> homogentisate + dioxygen  (intracellular)
   Genes: lpa_01917 or MetaCyc_GHRR_1398_MONOMER

19. 4-Maleylacetoacetate cis-trans-isomerase, EC 5.2.1.2
   4-maleylacetoacetate <-> 4-fumarylacetoacetate(2-)  (intracellular)
   Genes: lpa_03279 or MetaCyc_GHRR_2414_MONOMER

20. 4-fumarylacetoacetate fumarylhydrolase, EC 3.7.1.2
   H2O + 4-fumarylacetoacetate(2-) <-> H(+) + acetoacetate + fumarate(2-)  (intracellular)
   Genes: lpa_03278 or MetaCyc_GHRR_2413_MONOMER

21. R03943, EC 2.1.1.-
   H(+) + S-adenosyl-L-homocysteine + Hordenine <-> S-adenosyl-L-methionine + N-methyltyraminium  (intracellular)
   Genes: lpa_03276